Chloroalkane and chloroalkene degradation - Enterococcus faecalis 7L76
KEGG pathway ene00625
Organism: Enterococcus faecalis 7L76 (Prokaryotes > Bacteria > Bacilli > Enterococcus)
The steps and any description are KEGG's general ones. This genome's genes are matched to them by orthology.
Class: Metabolism > Xenobiotics biodegradation and metabolism

Reactions
Chloroacetaldehyde => Chloroacetic acid. Chloroacetaldehyde + NAD+ + H2O <=> Chloroacetic acid + NADH + H+ (R05286, EC 1.2.1.3). Catalysed by aldehyde dehydrogenase (NAD+): ENT_03190.
Chloroacetic acid => Glycolate. Chloroacetic acid + H2O <=> Glycolate + Hydrochloric acid (R05287, EC 3.8.1.2). Catalysed by 2-haloacid dehalogenase: ENT_22700.
trans-3-Chloro-2-propene-1-ol => trans-3-Chloroallyl aldehyde. trans-3-Chloro-2-propene-1-ol + NAD+ <=> trans-3-Chloroallyl aldehyde + NADH + H+ (R05233, EC 1.1.1.1). Catalysed by alcohol dehydrogenase: ENT_01630; acetaldehyde dehydrogenase / alcohol dehydrogenase: ENT_21890.
trans-3-Chloroallyl aldehyde => trans-3-Chloroacrylic acid. trans-3-Chloroallyl aldehyde + H2O <=> trans-3-Chloroacrylic acid + 2 H+ (R05237, EC 1.2.1.3). Catalysed by aldehyde dehydrogenase (NAD+): ENT_03190.
cis-3-Chloro-2-propene-1-ol => cis-3-Chloroallyl aldehyde. cis-3-Chloro-2-propene-1-ol + NAD+ <=> cis-3-Chloroallyl aldehyde + NADH + H+ (R05234, EC 1.1.1.1). Catalysed by alcohol dehydrogenase: ENT_01630; acetaldehyde dehydrogenase / alcohol dehydrogenase: ENT_21890.
cis-3-Chloroallyl aldehyde => cis-3-Chloroacrylic acid. cis-3-Chloroallyl aldehyde + H2O <=> cis-3-Chloroacrylic acid + 2 H+ (R05238, EC 1.2.1.3). Catalysed by aldehyde dehydrogenase (NAD+): ENT_03190.
